One subsystem of AGORA2 Streptococcus sanguinis SK160, a genome-scale metabolic model of Streptococcus sanguinis SK160, version 2.01: 7 reactions and 8 genes.

reaction | equation | compartment | EC | gene rule | PMID
Ferrochelatase, Cytosol | Fe2+ + Protoporphyrin -> 2 H+ + Protoheme | cytosol | - | HMPREF9384_RS02415 | -
glutamate-1-semialdehyde aminotransferase | L-Glutamate 1-semialdehyde <-> 5-Amino-4-oxopentanoate | cytosol | 5.4.3.8 | HMPREF9384_RS06200 | -
Porphobilinogen Synthase | 2 5-Amino-4-oxopentanoate -> 2 H2O + H+ + Porphobilinogen | cytosol | 4.2.1.24 | HMPREF9384_RS06205 | -
Hydroxymethylbilane Synthase | H2O + 4 Porphobilinogen -> Hydroxymethylbilane + 4 Ammonium | cytosol | 2.5.1.61, 4.3.1.8 | HMPREF9384_RS06215 | -
Uroporphyrinogen-Iii Synthase | Hydroxymethylbilane -> H2O + Uroporphyrinogen III | cytosol | 4.2.1.75 | WP_002911821.1 or HMPREF9384_RS06270 or HMPREF9384_RS06210 | -
Uroporphyrinogen Decarboxylase (Uroporphyrinogen Iii) | 4 H+ + Uroporphyrinogen III -> 4 CO2 + Coproporphyrinogen III | cytosol | 4.1.1.37 | - | -
Coproporphyrinogen Oxidase (O2 Required) | Coproporphyrinogen III + 2 H+ + O2 -> 2 CO2 + 2 H2O + Protoporphyrinogen IX | cytosol | 1.3.3.3 | HMPREF9384_RS03530 | -

Subsystem: Heme synthesis